Drug metabolism in Acinetobacter baumannii AB 2007 16 27 01
Subsystem of AGORA2 Acinetobacter baumannii AB 2007 16 27 01, a genome-scale metabolic model of Acinetobacter baumannii AB 2007 16 27 01, version 2.01. It holds 6 reactions and 2 genes.

1. Chloramphenicol Microbiota nitroreduction
   Chloramphenicol + H+ + NADPH ⇌ H2O + NADP+ + Nitrosochloramphenicol  (cytosol)
   Genes: 1221254.3.1487.peg or 1221254.3.2885.peg

2. Cytochrome Cbb3 oxidase (Ubiquinol), periplasmatic
   4 H+ [cytosol] + 0.5 O2 [cytosol] + Ubiquinol-8 [cytosol] → H2O [cytosol] + 4 H+ [periplasm] + Ubiquinone-8 [cytosol]

3. Clonazepam Microbiota nitroreduction
   Clonazepam + 3 H+ + 3 NADPH ⇌ 7-Aminoclonazepam + 2 H2O + 3 NADP+  (cytosol)
   Genes: 1221254.3.1487.peg or 1221254.3.2885.peg

4. H+/K+ Gastric/Non-Gastric P-ATPase And ABC ATPase, periplasmatic, EC 3.6.3.10, 3.6.3.12
   ATP [cytosol] + H2O [cytosol] + potassium [periplasm] → ADP [cytosol] + H+ [periplasm] + potassium [cytosol] + phosphate [cytosol]

5. Nitrazepam Microbiota nitroreduction
   3 H+ + 3 NADPH + Nitrazepam, Benzalin, Neozepam ⇌ 7-Amino Nitrozepam + 2 H2O + 3 NADP+  (cytosol)
   Genes: 1221254.3.1487.peg or 1221254.3.2885.peg

6. NAD(P) transhydrogenase, periplasmatic, EC 1.6.1.1
   2 H+ [periplasm] + NADH [cytosol] + NADP+ [cytosol] → 2 H+ [cytosol] + NAD+ [cytosol] + NADPH [cytosol]

Genes: 1221254.3.1487.peg, 1221254.3.2885.peg